Arnold2014_WT_Cntl_Loopless_Cyclic_D0 (HAHerrmann/FluxSamplingCol0Fum2): THF recycling
Organism: Arabidopsis thaliana
3 reactions and 4 genes.

reaction | equation | compartment | EC | gene rule | PMID
ForDH_h: For dehydrogenase | CO2, carbon dioxide + NADH => Formate + NAD+ | chloroplast | 1.2.1.2 | FDH [AT5G14780] | - Closed in the default model.
ForTHFL_h: For-THF ligase | Formate + 5,6,7,8-Tetrahydrofolate + H+, proton + ATP => 10-Formyltetrahydrofolate + ADP + Orthophosphate | chloroplast | 6.3.4.3 | THFS [AT1G50480] | - Closed in the default model.
DHFR_c: Dihydrofolate reductase | NADPH + Dihydrofolate => 5,6,7,8-Tetrahydrofolate + NADP+ | cytosol | 1.5.1.3 | AT2G21550 or THY-1 [AT2G16370] | - Closed in the default model.